Cardiolipin Biosynthesis CL(22:6(4Z,7Z,10Z,13Z,16Z,19Z)/20:5(5Z,8Z,11Z,14Z,17Z)/20:2(11Z,14Z)/18:1(9Z)) (SMP0252749)

Organism: Homo sapiens
Category: Metabolite Pathway / Metabolic

Reactions among these elements:
1. Dihydroxyacetone phosphate + NADH => Glycerol 3-phosphate + NAD; catalysed by Glycerol-3-phosphate dehydrogenase [NAD(+)], cytoplasmic (GPD1)
2. Docosahexaenoyl-CoA + Glycerol 3-phosphate => Coenzyme A + LysoPA(22:6(4Z,7Z,10Z,13Z,16Z,19Z)/0:0); catalysed by Glycerol-3-phosphate acyltransferase (GPAM)

Proteins:
Glycerol-3-phosphate dehydrogenase [NAD(+)], cytoplasmic (GPD1, P21695); 1-Acyl-sn-glycerol-3-phosphate acyltransferase epsilon (AGPAT5, Q9NUQ2); Phosphatidate cytidylyltransferase 2 (CDS2, O95674); CDP-diacylglycerol--glycerol-3-phosphate 3-phosphatidyltransferase, mitochondrial (PGS1, Q32NB8); Phosphatidylglycerophosphatase and protein-tyrosine phosphatase 1 (PTPMT1, Q8WUK0); Cardiolipin synthase (CRLS1, Q9UJA2); Glycerol-3-phosphate acyltransferase

Genes in the diagram:
GPAM

Metabolites:
Coenzyme A; Cytidine monophosphate; Cytidine triphosphate; Dihydroxyacetone phosphate; Docosahexaenoyl-CoA; Eicosapentaenoyl-CoA; Glycerol 3-phosphate; Hydrogen Ion; LysoPA(22:6(4Z,7Z,10Z,13Z,16Z,19Z)/0:0); NAD; NADH; PA(22:6(4Z,7Z,10Z,13Z,16Z,19Z)/20:5(5Z,8Z,11Z,14Z,17Z)); PG(16:0/16:0); Phosphate; Pyrophosphate; Water

Summary:
Cardiolipin (CL) is an important component of the inner mitochondrial membrane where it constitutes about 20% of the total lipid composition. It is essential for the optimal function of numerous enzymes that are involved in mitochondrial energy metabolism (Wikipedia). Cardiolipin biosynthesis occurs mainly in the mitochondria, but there also exists an alternative synthesis route for CDP-diacylglycerol that takes place in the endoplasmic reticulum. This second route may supplement this pathway. All membrane-localized enzymes are coloured dark green in the image. First, dihydroxyacetone phosphate (or glycerone phosphate) from glycolysis is used by the cytosolic enzyme glycerol-3-phosphate dehydrogenase [NAD(+)] to synthesize sn-glycerol 3-phosphate. Second, the mitochondrial outer membrane enzyme glycerol-3-phosphate acyltransferase esterifies an acyl-group to the sn-1 position of sn-glycerol 3-phosphate to form 1-acyl-sn-glycerol 3-phosphate (lysophosphatidic acid or LPA). Third, the enzyme 1-acyl-sn-glycerol-3-phosphate acyltransferase converts LPA into phosphatidic acid (PA or 1,2-diacyl-sn-glycerol 3-phosphate) by esterifying an acyl-group to the sn-2 position of the glycerol backbone. PA is then transferred to the inner mitochondrial membrane to continue cardiolipin synthesis. Fourth, magnesium-dependent phosphatidate cytidylyltransferase catalyzes the conversion of PA into CDP-diacylglycerol. Fifth, CDP-diacylglycerol--glycerol-3-phosphate 3-phosphatidyltransferase synthesizes phosphatidylglycerophosphate (PGP). Sixth, phosphatidylglycerophosphatase and protein-tyrosine phosphatase dephosphorylates PGP to form phosphatidylglycerol (PG). Last, cardiolipin synthase catalyzes the synthesis of cardiolipin by transferring a phosphatidyl group from a second CDP-diacylglycerol to PG. It requires a divalent metal cation cofactor.

References:
PMID 16678169, PMID 21173190, PMID 22409430, PMID 16460752, PMID 24549054, PMID 7772607, PMID 14702039, PMID 17974005